# Metabolic pathways - Paraburkholderia edwinii (part 3 of 10)
KEGG pathway pew01100
Organism: Paraburkholderia edwinii (Prokaryotes > Bacteria > Betaproteobacteria > Paraburkholderia)
Projected from a reference pathway through KEGG orthologs, so not all of it need apply to this organism.

PreQ1 biosynthesis, GTP => 7-Aminomethyl-7-deazaguanine (module M00988, complete in this genome)
6) 6-Carboxy-5,6,7,8-tetrahydropterin <=> 7-Carboxy-7-carbaguanine. 6-Carboxy-5,6,7,8-tetrahydropterin <=> 7-Carboxy-7-carbaguanine + Ammonia (R10002, EC 4.3.99.3). Catalysed by 7-carboxy-7-deazaguanine synthase: queE (KZJ38_00715).
7) 7-Carboxy-7-carbaguanine <=> 7-Cyano-7-carbaguanine. 2 ATP + Ammonia + 7-Carboxy-7-carbaguanine <=> 2 AMP + 2 Diphosphate + 7-Cyano-7-carbaguanine (R09978, EC 6.3.4.20). Catalysed by 7-cyano-7-deazaguanine synthase: queC (KZJ38_00720).
8) 7-Cyano-7-carbaguanine <=> 7-Aminomethyl-7-carbaguanine. 7-Aminomethyl-7-carbaguanine + 2 NADP+ <=> 7-Cyano-7-carbaguanine + 2 NADPH + 2 H+ (R07605, EC 1.7.1.13). Catalysed by 7-cyano-7-deazaguanine reductase: queF (KZJ38_20850).

Methylcitrate cycle (module M00982, complete in this genome)
1) Oxaloacetate + Propanoyl-CoA <=> 2-Methylcitrate. 2-Methylcitrate + CoA <=> Propanoyl-CoA + Oxaloacetate + H2O (R00931, EC 2.3.3.5). Catalysed by 2-methylcitrate synthase: prpC.
2) 2-Methylcitrate <=> 2-Methyl-trans-aconitate. Reaction R11263. No gene is listed for this step.
3) 2-Methyl-trans-aconitate <=> (Z)-But-2-ene-1,2,3-tricarboxylate (R11264, EC 5.3.3.-). Catalysed by 2-methylaconitate isomerase: prpF (KZJ38_20480).
- Alternative to steps 2-3: 2-Methylcitrate <=> (Z)-But-2-ene-1,2,3-tricarboxylate. 2-Methylcitrate <=> (Z)-But-2-ene-1,2,3-tricarboxylate + H2O (R04424, EC 4.2.1.79). Catalysed by 2-methylcitrate dehydratase: KZJ38_36280.
4) (Z)-But-2-ene-1,2,3-tricarboxylate <=> (2S,3R)-3-Hydroxybutane-1,2,3-tricarboxylate. (2S,3R)-3-Hydroxybutane-1,2,3-tricarboxylate <=> (Z)-But-2-ene-1,2,3-tricarboxylate + H2O (R04425, EC 4.2.1.99). Catalysed by aconitate hydratase A / 2-methylisocitrate dehydratase: acnA.
5) (2S,3R)-3-Hydroxybutane-1,2,3-tricarboxylate <=> Succinate. (2S,3R)-3-Hydroxybutane-1,2,3-tricarboxylate <=> Pyruvate + Succinate (R00409, EC 4.1.3.30). Catalysed by isocitrate/methylisocitrate lyase: aceA (KZJ38_13620); methylisocitrate lyase: prpB (KZJ38_31120).
6) Succinate <=> Fumarate. Reaction R02164 (sdhA, KZJ38_11610, KZJ38_36235, sdhC, sdhD, KZJ38_22680, KZJ38_22705, KZJ38_22700), as in step 8 of module M00009.
7) Fumarate <=> (S)-Malate. Reaction R01082 (KZJ38_08695, fumC), as in step 9 of module M00009.
8) (S)-Malate <=> Oxaloacetate. Reaction R00342 (KZJ38_36260), as in step 10 of module M00009.

Shikimate pathway, phosphoenolpyruvate + erythrose-4P => chorismate (module M00022, complete in this genome)
1) Phosphoenolpyruvate + D-Erythrose 4-phosphate <=> 2-Dehydro-3-deoxy-D-arabino-heptonate 7-phosphate. Phosphoenolpyruvate + D-Erythrose 4-phosphate + H2O <=> 2-Dehydro-3-deoxy-D-arabino-heptonate 7-phosphate + Orthophosphate (R01826, EC 2.5.1.54). Catalysed by 3-deoxy-7-phosphoheptulonate synthase: aroG (KZJ38_04725), KZJ38_23890.
2) 2-Dehydro-3-deoxy-D-arabino-heptonate 7-phosphate <=> 3-Dehydroquinate. 2-Dehydro-3-deoxy-D-arabino-heptonate 7-phosphate <=> 3-Dehydroquinate + Orthophosphate (R03083, EC 4.2.3.4). Catalysed by 3-dehydroquinate synthase: aroB (KZJ38_03190).
3) 3-Dehydroquinate <=> 3-Dehydroshikimate. 3-Dehydroquinate <=> 3-Dehydroshikimate + H2O (R03084, EC 4.2.1.10). Catalysed by 3-dehydroquinate dehydratase II: aroQ (KZJ38_04100).
4) 3-Dehydroshikimate <=> Shikimate. Shikimate + NADP+ <=> 3-Dehydroshikimate + NADPH + H+ (R02413, EC 1.1.1.25). Catalysed by shikimate dehydrogenase: aroE (KZJ38_04130).
5) Shikimate <=> Shikimate 3-phosphate. ATP + Shikimate <=> ADP + Shikimate 3-phosphate (R02412, EC 2.7.1.71). Catalysed by shikimate kinase: KZJ38_03185.
6) Shikimate 3-phosphate <=> 5-O-(1-Carboxyvinyl)-3-phosphoshikimate. Phosphoenolpyruvate + Shikimate 3-phosphate <=> Orthophosphate + 5-O-(1-Carboxyvinyl)-3-phosphoshikimate (R03460, EC 2.5.1.19). Catalysed by 3-phosphoshikimate 1-carboxyvinyltransferase: aroA (KZJ38_06445).
7) 5-O-(1-Carboxyvinyl)-3-phosphoshikimate <=> Chorismate. 5-O-(1-Carboxyvinyl)-3-phosphoshikimate <=> Chorismate + Orthophosphate (R01714, EC 4.2.3.5). Catalysed by chorismate synthase: aroC (KZJ38_14850).

UDP-MurNAc biosynthesis, Fru-6P => UDP-MurNAc (module M00995, complete in this genome)
1) D-Fructose 6-phosphate <=> D-Glucosamine 6-phosphate. L-Glutamine + D-Fructose 6-phosphate <=> L-Glutamate + D-Glucosamine 6-phosphate (R00768, EC 2.6.1.16). Catalysed by glutamine---fructose-6-phosphate transaminase (isomerizing): glmS (KZJ38_02470), glmS (KZJ38_05760), KZJ38_21245, glmS (KZJ38_26225).
2) D-Glucosamine 6-phosphate <=> alpha-D-Glucosamine 1-phosphate. alpha-D-Glucosamine 1-phosphate <=> D-Glucosamine 6-phosphate (R02060, EC 5.4.2.10). Catalysed by phosphoglucosamine mutase: glmM (KZJ38_07680).
3) alpha-D-Glucosamine 1-phosphate <=> N-Acetyl-alpha-D-glucosamine 1-phosphate. Acetyl-CoA + alpha-D-Glucosamine 1-phosphate <=> CoA + N-Acetyl-alpha-D-glucosamine 1-phosphate (R05332, EC 2.3.1.157). Catalysed by bifunctional UDP-N-acetylglucosamine pyrophosphorylase / glucosamine-1-phosphate N-acetyltransferase: glmU (KZJ38_02465).
4) N-Acetyl-alpha-D-glucosamine 1-phosphate <=> UDP-N-acetyl-alpha-D-glucosamine. UTP + N-Acetyl-alpha-D-glucosamine 1-phosphate <=> Diphosphate + UDP-N-acetyl-alpha-D-glucosamine (R00416, EC 2.7.7.23). Catalysed by bifunctional UDP-N-acetylglucosamine pyrophosphorylase / glucosamine-1-phosphate N-acetyltransferase: glmU.
5) UDP-N-acetyl-alpha-D-glucosamine <=> UDP-N-acetyl-3-(1-carboxyvinyl)-D-glucosamine. Phosphoenolpyruvate + UDP-N-acetyl-alpha-D-glucosamine <=> UDP-N-acetyl-3-(1-carboxyvinyl)-D-glucosamine + Orthophosphate (R00660, EC 2.5.1.7). Catalysed by UDP-N-acetylglucosamine 1-carboxyvinyltransferase: murA (KZJ38_03305).
6) UDP-N-acetyl-3-(1-carboxyvinyl)-D-glucosamine <=> UDP-N-acetylmuramate. UDP-N-acetylmuramate + NAD+ <=> UDP-N-acetyl-3-(1-carboxyvinyl)-D-glucosamine + NADH + H+ (R03191, EC 1.3.1.98). Catalysed by UDP-N-acetylmuramate dehydrogenase: murB (KZJ38_19835). Alternatively: UDP-N-acetylmuramate + NADP+ <=> UDP-N-acetyl-3-(1-carboxyvinyl)-D-glucosamine + NADPH + H+ (R03192, EC 1.3.1.98). Catalysed by UDP-N-acetylmuramate dehydrogenase: murB.

Tryptophan biosynthesis, chorismate => tryptophan (module M00023, complete in this genome)
1) Chorismate <=> Anthranilate. Chorismate + Ammonia <=> Anthranilate + Pyruvate + H2O (R00985, EC 4.1.3.27). Catalysed by anthranilate synthase component I: trpE (KZJ38_03720); anthranilate synthase component II: KZJ38_03715. Alternatively: Chorismate + L-Glutamine <=> Anthranilate + Pyruvate + L-Glutamate (R00986, EC 4.1.3.27). Catalysed by anthranilate synthase component I: trpE; anthranilate synthase component II: KZJ38_03715.
2) Anthranilate <=> N-(5-Phospho-D-ribosyl)anthranilate. N-(5-Phospho-D-ribosyl)anthranilate + Diphosphate <=> Anthranilate + 5-Phospho-alpha-D-ribose 1-diphosphate (R01073, EC 2.4.2.18). Catalysed by anthranilate phosphoribosyltransferase: trpD (KZJ38_03710).
3) N-(5-Phospho-D-ribosyl)anthranilate <=> 1-(2-Carboxyphenylamino)-1-deoxy-D-ribulose 5-phosphate (R03509, EC 5.3.1.24). Catalysed by phosphoribosylanthranilate isomerase: KZJ38_36190.
4) 1-(2-Carboxyphenylamino)-1-deoxy-D-ribulose 5-phosphate <=> Indoleglycerol phosphate. 1-(2-Carboxyphenylamino)-1-deoxy-D-ribulose 5-phosphate <=> Indoleglycerol phosphate + CO2 + H2O (R03508, EC 4.1.1.48). Catalysed by indole-3-glycerol phosphate synthase: trpC (KZJ38_03705), trpC (KZJ38_29720).
5) Indoleglycerol phosphate <=> L-Tryptophan. L-Serine + Indoleglycerol phosphate <=> L-Tryptophan + D-Glyceraldehyde 3-phosphate + H2O (R02722, EC 4.2.1.20). Catalysed by tryptophan synthase alpha chain: trpA (KZJ38_36175); tryptophan synthase beta chain: trpB (KZJ38_36185).

Ornithine biosynthesis, glutamate => ornithine (module M00028, complete in this genome)
1) L-Glutamate <=> N-Acetyl-L-glutamate. Acetyl-CoA + L-Glutamate <=> CoA + N-Acetyl-L-glutamate (R00259, EC 2.3.1.1). Catalysed by glutamate N-acetyltransferase / amino-acid N-acetyltransferase: argJ (KZJ38_03920); amino-acid N-acetyltransferase: argA (KZJ38_14390).
2) N-Acetyl-L-glutamate <=> N-Acetyl-L-glutamate 5-phosphate. ATP + N-Acetyl-L-glutamate <=> ADP + N-Acetyl-L-glutamate 5-phosphate (R02649, EC 2.7.2.8). Catalysed by acetylglutamate kinase: argB (KZJ38_00610).
3) N-Acetyl-L-glutamate 5-phosphate <=> N-Acetyl-L-glutamate 5-semialdehyde. N-Acetyl-L-glutamate 5-semialdehyde + Orthophosphate + NADP+ <=> N-Acetyl-L-glutamate 5-phosphate + NADPH + H+ (R03443, EC 1.2.1.38). Catalysed by N-acetyl-gamma-glutamyl-phosphate reductase: argC (KZJ38_02740), argC (KZJ38_18300).
4) N-Acetyl-L-glutamate 5-semialdehyde <=> N-Acetylornithine. N-Acetylornithine + 2-Oxoglutarate <=> N-Acetyl-L-glutamate 5-semialdehyde + L-Glutamate (R02283, EC 2.6.1.11). Catalysed by acetylornithine/N-succinyldiaminopimelate aminotransferase: KZJ38_19495.
5) N-Acetylornithine <=> L-Ornithine. N-Acetylornithine + H2O <=> Acetate + L-Ornithine (R00669, EC 3.5.1.16). Catalysed by acetylornithine deacetylase: argE (KZJ38_10335), argE (KZJ38_23160). Alternatively: N-Acetylornithine + L-Glutamate <=> L-Ornithine + N-Acetyl-L-glutamate (R02282, EC 2.3.1.35). Catalysed by glutamate N-acetyltransferase / amino-acid N-acetyltransferase: argJ.

Glyoxylate cycle (module M00012, complete in this genome)
1) Acetyl-CoA + Oxaloacetate <=> Citrate. Reaction R00351 (KZJ38_19720, KZJ38_27990, gltA, prpC), as in step 1 of module M00009.
2) Citrate <=> cis-Aconitate. Reaction R01325 (acnA), as in step 2 of module M00009.
3) cis-Aconitate <=> Isocitrate. Reaction R01900 (acnA), as in step 2 of module M00009.
4) Isocitrate <=> Glyoxylate. Isocitrate <=> Succinate + Glyoxylate (R00479, EC 4.1.3.1). Catalysed by isocitrate/methylisocitrate lyase: aceA.
5) Acetyl-CoA + Glyoxylate <=> (S)-Malate. (S)-Malate + CoA <=> Acetyl-CoA + H2O + Glyoxylate (R00472, EC 2.3.3.9). Catalysed by malate synthase: aceB (KZJ38_13635), KZJ38_17270.
6) (S)-Malate <=> Oxaloacetate. Reaction R00342 (KZJ38_36260), as in step 10 of module M00009.

NAD biosynthesis, aspartate => quinolinate => NAD (module M00115, complete in this genome)
1) L-Aspartate <=> Iminoaspartate. L-Aspartate + Oxygen <=> Iminoaspartate + Hydrogen peroxide (R00481, EC 1.4.3.16). Catalysed by L-aspartate oxidase: nadB (KZJ38_19555).
2) Iminoaspartate <=> Quinolinate. Quinolinate + 2 H2O + Orthophosphate <=> Iminoaspartate + Glycerone phosphate (R04292, EC 2.5.1.72). Catalysed by quinolinate synthase: nadA (KZJ38_19565).
3) Quinolinate <=> Nicotinate D-ribonucleotide. Nicotinate D-ribonucleotide + Diphosphate + CO2 <=> Quinolinate + 5-Phospho-alpha-D-ribose 1-diphosphate (R03348, EC 2.4.2.19). Catalysed by nicotinate-nucleotide pyrophosphorylase (carboxylating): nadC (KZJ38_19560).
4) Nicotinate D-ribonucleotide <=> Deamino-NAD+. ATP + Nicotinate D-ribonucleotide <=> Diphosphate + Deamino-NAD+ (R03005, EC 2.7.7.18). Catalysed by nicotinate-nucleotide adenylyltransferase: KZJ38_08100.
5) Deamino-NAD+ <=> NAD+. ATP + Deamino-NAD+ + Ammonia <=> AMP + Diphosphate + NAD+ (R00189, EC 6.3.1.5). Catalysed by NAD+ synthase: nadE (KZJ38_30275). Alternatively: ATP + Deamino-NAD+ + L-Glutamine + H2O <=> AMP + Diphosphate + NAD+ + L-Glutamate (R00257, EC 6.3.5.1). Catalysed by NAD+ synthase (glutamine-hydrolysing): KZJ38_15350.

Threonine biosynthesis, aspartate => homoserine => threonine (module M00018, complete in this genome)
1) L-Aspartate <=> 4-Phospho-L-aspartate. Reaction R00480 (KZJ38_13820), as in step 1 of module M00016.
2) 4-Phospho-L-aspartate <=> L-Aspartate 4-semialdehyde. Reaction R02291 (asd), as in step 2 of module M00016.
3) L-Aspartate 4-semialdehyde <=> L-Homoserine. L-Homoserine + NAD+ <=> L-Aspartate 4-semialdehyde + NADH + H+ (R01773, EC 1.1.1.3). Catalysed by homoserine dehydrogenase: KZJ38_10000. Alternatively: L-Homoserine + NADP+ <=> L-Aspartate 4-semialdehyde + NADPH + H+ (R01775, EC 1.1.1.3). Catalysed by homoserine dehydrogenase: KZJ38_10000.
4) L-Homoserine <=> O-Phospho-L-homoserine. ATP + L-Homoserine <=> ADP + O-Phospho-L-homoserine (R01771, EC 2.7.1.39). Catalysed by homoserine kinase type II: KZJ38_35975.
5) O-Phospho-L-homoserine <=> L-Threonine. O-Phospho-L-homoserine + H2O <=> L-Threonine + Orthophosphate (R01466, EC 4.2.3.1). Catalysed by threonine synthase: thrC (KZJ38_10005).

Trehalose biosynthesis, D-glucose-1P => trehalose (module M00565, complete in this genome)
1) D-Glucose 1-phosphate <=> ADP-glucose. ATP + D-Glucose 1-phosphate <=> Diphosphate + ADP-glucose (R00948, EC 2.7.7.27). Catalysed by glucose-1-phosphate adenylyltransferase: glgC (KZJ38_09055).
2) ADP-glucose <=> Amylose. ADP-glucose + Amylose <=> ADP + Amylose (R02421, EC 2.4.1.21). Catalysed by starch synthase: glgA (KZJ38_09050), glgA (KZJ38_33265).
3) Amylose <=> Starch (R02110, EC 2.4.1.18). Catalysed by 1,4-alpha-glucan branching enzyme: glgB (KZJ38_36095).
4) Starch <=> Maltodextrin. Starch + n H2O <=> (n+1) Maltodextrin (R11261, EC 3.2.1.68). Catalysed by isoamylase: glgX (KZJ38_28385), glgX (KZJ38_33270).
5) Maltodextrin <=> 1-alpha-D-[(1->4)-alpha-D-Glucosyl](n-1)-alpha-D-glucopyranoside (R01824, EC 5.4.99.15). Catalysed by (1->4)-alpha-D-glucan 1-alpha-D-glucosylmutase: treY (KZJ38_36120).
6) 1-alpha-D-[(1->4)-alpha-D-Glucosyl](n-1)-alpha-D-glucopyranoside <=> alpha,alpha-Trehalose. 1-alpha-D-[(1->4)-alpha-D-Glucosyl](n-1)-alpha-D-glucopyranoside + H2O <=> alpha,alpha-Trehalose + Maltodextrin (R11256, EC 3.2.1.141). Catalysed by maltooligosyltrehalose trehalohydrolase: treZ (KZJ38_36110).

Pyrimidine deoxyribonucleotide biosynthesis, UDP => dTTP (module M00938, complete in this genome)
1) UDP <=> dUDP. Reaction R02018 (KZJ38_04050, KZJ38_31010, KZJ38_04055), as in step 7 of module M00053.
2) dUDP <=> dUTP. Reaction R02331 (ndk), as in step 8 of module M00053.
3) dUTP <=> dUMP. dUTP + H2O <=> dUMP + Diphosphate (R02100, EC 3.6.1.23). Catalysed by dUTP diphosphatase: dut (KZJ38_19615).
4) dUMP <=> dTMP. dUMP + 5,10-Methylenetetrahydrofolate <=> Dihydrofolate + dTMP (R02101, EC 2.1.1.45). Catalysed by thymidylate synthase: KZJ38_06675.
5) dTMP <=> dTDP. ATP + dTMP <=> ADP + dTDP (R02094, EC 2.7.4.9). Catalysed by dTMP kinase: tmk (KZJ38_10615).
6) dTDP <=> dTTP. ATP + dTDP <=> ADP + dTTP (R02093, EC 2.7.4.6). Catalysed by nucleoside-diphosphate kinase: ndk.

Adenine ribonucleotide degradation, AMP => Urate (module M00958, complete in this genome)
1) AMP <=> IMP. Reaction R00181. No gene is listed for this step.
2) IMP <=> Inosine. IMP + H2O <=> Inosine + Orthophosphate (R01126, EC 3.1.3.5). Catalysed by 5'-nucleotidase: KZJ38_20845; 5'/3'-nucleotidase: surE (KZJ38_10150).
3) From the substrate of step 1: AMP <=> Adenosine. AMP + H2O <=> Adenosine + Orthophosphate (R00183, EC 3.1.3.5). Catalysed by 5'-nucleotidase: KZJ38_20845; 5'/3'-nucleotidase: surE.
4) Adenosine <=> Inosine. Adenosine + H2O <=> Inosine + Ammonia (R01560, EC 3.5.4.4). Catalysed by purine-nucleoside/S-methyl-5'-thioadenosine phosphorylase / adenosine deaminase: pgeF (KZJ38_10195).
5) Inosine <=> Hypoxanthine. Inosine + Orthophosphate <=> Hypoxanthine + alpha-D-Ribose 1-phosphate (R01863, EC 2.4.2.1). Catalysed by purine-nucleoside/S-methyl-5'-thioadenosine phosphorylase / adenosine deaminase: pgeF.
6) Hypoxanthine <=> Xanthine. Hypoxanthine + NAD+ + H2O <=> Xanthine + NADH + H+ (R01768, EC 1.17.1.4). Catalysed by xanthine dehydrogenase YagR molybdenum-binding subunit: KZJ38_27035, KZJ38_30140, KZJ38_31445; xanthine dehydrogenase YagS FAD-binding subunit: KZJ38_27030, KZJ38_30145, KZJ38_31440; xanthine dehydrogenase small subunit: xdhA (KZJ38_05260), xdhA (KZJ38_06295); xanthine dehydrogenase large subunit: xdhB (KZJ38_05265), xdhB (KZJ38_06290); xanthine dehydrogenase YagT iron-sulfur-binding subunit: KZJ38_27025, KZJ38_30150, KZJ38_31435.
7) Xanthine <=> Urate. Xanthine + NAD+ + H2O <=> Urate + NADH + H+ (R02103, EC 1.17.1.4). Catalysed by xanthine dehydrogenase YagR molybdenum-binding subunit: KZJ38_27035, KZJ38_30140, KZJ38_31445; xanthine dehydrogenase YagS FAD-binding subunit: KZJ38_27030, KZJ38_30145, KZJ38_31440; xanthine dehydrogenase small subunit: xdhA; xanthine dehydrogenase large subunit: xdhB; xanthine dehydrogenase YagT iron-sulfur-binding subunit: KZJ38_27025, KZJ38_30150, KZJ38_31435.

Guanine ribonucleotide biosynthesis, IMP => GDP,GTP (module M00050, complete in this genome)
1) IMP <=> Xanthosine 5'-phosphate. IMP + NAD+ + H2O <=> Xanthosine 5'-phosphate + NADH + H+ (R01130, EC 1.1.1.205). Catalysed by IMP dehydrogenase: guaB (KZJ38_13345).
2) Xanthosine 5'-phosphate <=> GMP. ATP + Xanthosine 5'-phosphate + Ammonia <=> AMP + Diphosphate + GMP (R01230, EC 6.3.5.2). Catalysed by GMP synthase (glutamine-hydrolysing): KZJ38_01450, guaA (KZJ38_13335). Alternatively: ATP + Xanthosine 5'-phosphate + L-Glutamine + H2O <=> AMP + Diphosphate + GMP + L-Glutamate (R01231, EC 6.3.5.2). Catalysed by GMP synthase (glutamine-hydrolysing): KZJ38_01450, guaA.
3) GMP <=> GDP. ATP + GMP <=> ADP + GDP (R00332, EC 2.7.4.8). Catalysed by guanylate kinase: gmk (KZJ38_06040).
4) GDP <=> GTP. ATP + GDP <=> ADP + GTP (R00330, EC 2.7.4.6). Catalysed by nucleoside-diphosphate kinase: ndk.

Pyrimidine ribonucleotide biosynthesis, UMP => UDP/UTP,CDP/CTP (module M00052, complete in this genome)
1) UMP <=> UDP. ATP + UMP <=> ADP + UDP (R00158, EC 2.7.4.22). Catalysed by uridylate kinase: pyrH (KZJ38_13455).
2) UDP <=> UTP. ATP + UDP <=> ADP + UTP (R00156, EC 2.7.4.6). Catalysed by nucleoside-diphosphate kinase: ndk.
3) UTP <=> CTP. ATP + UTP + Ammonia <=> ADP + Orthophosphate + CTP (R00571, EC 6.3.4.2). Catalysed by CTP synthase: KZJ38_14100. Alternatively: ATP + UTP + L-Glutamine + H2O <=> ADP + Orthophosphate + CTP + L-Glutamate (R00573, EC 6.3.4.2). Catalysed by CTP synthase: KZJ38_14100.
4) CTP <=> CDP. ATP + CDP <=> ADP + CTP (R00570, EC 2.7.4.6). Catalysed by nucleoside-diphosphate kinase: ndk.

ADP-LDmanHep biosynthesis, sedoheptulose-7P => ADP-LDmanHep (module M00064, complete in this genome)
1) Sedoheptulose 7-phosphate <=> D-glycero-beta-D-manno-Heptose 7-phosphate (R05645, EC 5.3.1.28). Catalysed by D-sedoheptulose 7-phosphate isomerase: KZJ38_00315.
2) D-glycero-beta-D-manno-Heptose 7-phosphate <=> D-glycero-beta-D-manno-Heptose 1,7-bisphosphate. ATP + D-glycero-beta-D-manno-Heptose 7-phosphate <=> ADP + D-glycero-beta-D-manno-Heptose 1,7-bisphosphate (R05646, EC 2.7.1.167). Catalysed by D-glycero-beta-D-manno-heptose-7-phosphate kinase: rfaE1 (KZJ38_06480).
3) D-glycero-beta-D-manno-Heptose 1,7-bisphosphate <=> D-glycero-beta-D-manno-Heptose 1-phosphate. D-glycero-beta-D-manno-Heptose 1,7-bisphosphate + H2O <=> D-glycero-beta-D-manno-Heptose 1-phosphate + Orthophosphate (R05647, EC 3.1.3.82). Catalysed by D-glycero-D-manno-heptose 1,7-bisphosphate phosphatase: KZJ38_11350, gmhB (KZJ38_20670).
4) D-glycero-beta-D-manno-Heptose 1-phosphate <=> ADP-D-glycero-beta-D-manno-heptose. ATP + D-glycero-beta-D-manno-Heptose 1-phosphate <=> Diphosphate + ADP-D-glycero-beta-D-manno-heptose (R05644, EC 2.7.7.70). Catalysed by D-glycero-beta-D-manno-heptose 1-phosphate adenylyltransferase: rfaE2 (KZJ38_21720).
5) ADP-D-glycero-beta-D-manno-heptose <=> ADP-L-glycero-beta-D-manno-heptose (R05176, EC 5.1.3.20). Catalysed by ADP-L-glycero-D-manno-heptose 6-epimerase: rfaD (KZJ38_06485).

Tyrosine degradation, tyrosine => homogentisate (module M00044, complete in this genome)
1) L-Tyrosine <=> 3-(4-Hydroxyphenyl)pyruvate. L-Tyrosine + 2-Oxoglutarate <=> 3-(4-Hydroxyphenyl)pyruvate + L-Glutamate (R00734, EC 2.6.1.1, 2.6.1.57, 2.6.1.9). Catalysed by aspartate aminotransferase: KZJ38_04425; histidinol-phosphate aminotransferase: hisC; aromatic-amino-acid transaminase: KZJ38_08605.
2) 3-(4-Hydroxyphenyl)pyruvate <=> Homogentisate. 3-(4-Hydroxyphenyl)pyruvate + Oxygen <=> Homogentisate + CO2 (R02521, EC 1.13.11.27). Catalysed by 4-hydroxyphenylpyruvate dioxygenase: hppD (KZJ38_02780).
3) Homogentisate <=> 4-Maleylacetoacetate. Homogentisate + Oxygen <=> 4-Maleylacetoacetate (R02519, EC 1.13.11.5). Catalysed by homogentisate 1,2-dioxygenase: hmgA (KZJ38_05195).
4) 4-Maleylacetoacetate <=> 4-Fumarylacetoacetate (R03181, EC 5.2.1.2). Catalysed by maleylacetoacetate isomerase: maiA (KZJ38_21180), maiA (KZJ38_22440).
5) 4-Fumarylacetoacetate <=> Acetoacetate + Fumarate. Acetoacetate + Fumarate <=> 4-Fumarylacetoacetate + H2O (R01364, EC 3.7.1.2). Catalysed by fumarylacetoacetase: fahA (KZJ38_05200), fahA (KZJ38_22375); fumarylacetoacetate (FAA) hydrolase: KZJ38_21740.

Histidine degradation, histidine => N-formiminoglutamate => glutamate (module M00045, complete in this genome)
1) L-Histidine <=> Urocanate. L-Histidine <=> Urocanate + Ammonia (R01168, EC 4.3.1.3). Catalysed by histidine ammonia-lyase: KZJ38_06205, hutH (KZJ38_08980).
2) Urocanate <=> 4-Imidazolone-5-propanoate. 4-Imidazolone-5-propanoate <=> Urocanate + H2O (R02914, EC 4.2.1.49). Catalysed by urocanate hydratase: KZJ38_08990.
3) 4-Imidazolone-5-propanoate <=> N-Formimino-L-glutamate. 4-Imidazolone-5-propanoate + H2O <=> N-Formimino-L-glutamate (R02288, EC 3.5.2.7). Catalysed by imidazolonepropionase: hutI (KZJ38_09000).
4) N-Formimino-L-glutamate <=> N-Formyl-L-glutamate. N-Formimino-L-glutamate + H2O <=> N-Formyl-L-glutamate + Ammonia (R02286, EC 3.5.3.13). Catalysed by formimidoylglutamate deiminase: KZJ38_18070.
5) N-Formyl-L-glutamate <=> L-Glutamate. N-Formyl-L-glutamate + H2O <=> Formate + L-Glutamate (R00525, EC 3.5.1.68). Catalysed by N-formylglutamate deformylase: hutG (KZJ38_18065).

Pantothenate biosynthesis, valine/L-aspartate => pantothenate (module M00119, complete in this genome)
1) L-Valine <=> 3-Methyl-2-oxobutanoic acid. Reaction R01214 (KZJ38_20230), as in step 5 of module M00019.
2) 3-Methyl-2-oxobutanoic acid <=> 2-Dehydropantoate. 5,10-Methylenetetrahydrofolate + 3-Methyl-2-oxobutanoic acid + H2O <=> Tetrahydrofolate + 2-Dehydropantoate (R01226, EC 2.1.2.11). Catalysed by 3-methyl-2-oxobutanoate hydroxymethyltransferase: panB (KZJ38_04805), KZJ38_26780.
3) 2-Dehydropantoate <=> (R)-Pantoate. (R)-Pantoate + NADP+ <=> 2-Dehydropantoate + NADPH + H+ (R02472, EC 1.1.1.169). Catalysed by 2-dehydropantoate 2-reductase: KZJ38_05705, KZJ38_10405, KZJ38_23430, KZJ38_25560, panE (KZJ38_26470), KZJ38_29640, KZJ38_33620.
4) New starting compound: L-Aspartate <=> beta-Alanine. L-Aspartate <=> beta-Alanine + CO2 (R00489, EC 4.1.1.11, 4.1.1.15). Catalysed by aspartate 1-decarboxylase: KZJ38_15495; glutamate decarboxylase: KZJ38_31375.
5) (R)-Pantoate + beta-Alanine <=> Pantothenate. ATP + (R)-Pantoate + beta-Alanine <=> AMP + Diphosphate + Pantothenate (R02473, EC 6.3.2.1). Catalysed by pantoate--beta-alanine ligase: panC (KZJ38_15490).

Coenzyme A biosynthesis, pantothenate => CoA (module M00120, complete in this genome)
1) Pantothenate <=> D-4'-Phosphopantothenate. ATP + Pantothenate <=> ADP + D-4'-Phosphopantothenate (R03018, EC 2.7.1.33). Catalysed by type III pantothenate kinase: KZJ38_21710.
2) D-4'-Phosphopantothenate <=> (R)-4'-Phosphopantothenoyl-L-cysteine. CTP + D-4'-Phosphopantothenate + L-Cysteine <=> CMP + Diphosphate + (R)-4'-Phosphopantothenoyl-L-cysteine (R04231, EC 6.3.2.5). Catalysed by phosphopantothenoylcysteine decarboxylase / phosphopantothenate---cysteine ligase: coaBC (KZJ38_19605).
3) (R)-4'-Phosphopantothenoyl-L-cysteine <=> Pantetheine 4'-phosphate. (R)-4'-Phosphopantothenoyl-L-cysteine <=> Pantetheine 4'-phosphate + CO2 (R03269, EC 4.1.1.36). Catalysed by phosphopantothenoylcysteine decarboxylase / phosphopantothenate---cysteine ligase: coaBC.
4) Pantetheine 4'-phosphate <=> Dephospho-CoA. ATP + Pantetheine 4'-phosphate <=> Diphosphate + Dephospho-CoA (R03035, EC 2.7.7.3). Catalysed by pantetheine-phosphate adenylyltransferase: coaD (KZJ38_21165).
5) Dephospho-CoA <=> CoA. ATP + Dephospho-CoA <=> ADP + CoA (R00130, EC 2.7.1.24). Catalysed by dephospho-CoA kinase: coaE (KZJ38_03945).

Biotin biosynthesis, pimeloyl-ACP/CoA => biotin (module M00123, complete in this genome)
1) Pimeloyl-[acyl-carrier protein] <=> 8-Amino-7-oxononanoate. Pimeloyl-[acyl-carrier protein] + L-Alanine <=> 8-Amino-7-oxononanoate + Acyl-carrier protein + CO2 (R10124, EC 2.3.1.47). Catalysed by 8-amino-7-oxononanoate synthase: bioF (KZJ38_00060).
2) New starting compound: Pimeloyl-CoA <=> 8-Amino-7-oxononanoate. Pimeloyl-CoA + L-Alanine <=> 8-Amino-7-oxononanoate + CoA + CO2 (R03210, EC 2.3.1.47). Catalysed by 8-amino-7-oxononanoate synthase: bioF.
3) 8-Amino-7-oxononanoate <=> 7,8-Diaminononanoate. S-Adenosyl-L-methionine + 8-Amino-7-oxononanoate <=> S-Adenosyl-4-methylthio-2-oxobutanoate + 7,8-Diaminononanoate (R03231, EC 2.6.1.62). Catalysed by adenosylmethionine---8-amino-7-oxononanoate aminotransferase: bioA (KZJ38_00055).
4) 7,8-Diaminononanoate <=> Dethiobiotin. ATP + 7,8-Diaminononanoate + CO2 <=> ADP + Orthophosphate + Dethiobiotin (R03182, EC 6.3.3.3). Catalysed by dethiobiotin synthetase: bioD (KZJ38_00065).
5) Dethiobiotin <=> Biotin. Dethiobiotin + Sulfur donor + 2 S-Adenosyl-L-methionine + 2 e- + 2 H+ <=> Biotin + 2 L-Methionine + 2 5'-Deoxyadenosine (R01078, EC 2.8.1.6). Catalysed by biotin synthase: bioB (KZJ38_00070).

Galactonate degradation, De Ley-Doudoroff pathway, galactonate => glycerate-3P (module M00552, complete in this genome)
1) D-Galactonate <=> 2-Dehydro-3-deoxy-D-galactonate. D-Galactonate <=> 2-Dehydro-3-deoxy-D-galactonate + H2O (R03033, EC 4.2.1.6). Catalysed by galactonate dehydratase: dgoD (KZJ38_20525).
2) 2-Dehydro-3-deoxy-D-galactonate <=> 2-Dehydro-3-deoxy-6-phospho-D-galactonate. ATP + 2-Dehydro-3-deoxy-D-galactonate <=> ADP + 2-Dehydro-3-deoxy-6-phospho-D-galactonate (R03387, EC 2.7.1.58). Catalysed by 2-dehydro-3-deoxygalactonokinase: KZJ38_04150.
3) 2-Dehydro-3-deoxy-6-phospho-D-galactonate <=> D-Glyceraldehyde 3-phosphate. 2-Dehydro-3-deoxy-6-phospho-D-galactonate <=> Pyruvate + D-Glyceraldehyde 3-phosphate (R01064, EC 4.1.2.21). Catalysed by 2-dehydro-3-deoxyphosphogalactonate aldolase: KZJ38_04155.
4) D-Glyceraldehyde 3-phosphate <=> 3-Phospho-D-glyceroyl phosphate. Reaction R01061 (gap), as in step 3 of module M00165.
5) 3-Phospho-D-glyceroyl phosphate <=> 3-Phospho-D-glycerate. Reaction R01512 (KZJ38_20215), as in step 2 of module M00165.

Arginine succinyltransferase pathway, arginine => glutamate (module M00879, complete in this genome)
1) L-Arginine <=> N2-Succinyl-L-arginine. Succinyl-CoA + L-Arginine <=> CoA + N2-Succinyl-L-arginine (R00832, EC 2.3.1.109). Catalysed by arginine N-succinyltransferase: aruF (KZJ38_09100), astA (KZJ38_09105).
2) N2-Succinyl-L-arginine <=> N2-Succinyl-L-ornithine. N2-Succinyl-L-arginine + 2 H2O <=> N2-Succinyl-L-ornithine + CO2 + 2 Ammonia (R04189, EC 3.5.3.23). Catalysed by succinylarginine dihydrolase: astB (KZJ38_09115).
3) N2-Succinyl-L-ornithine <=> N-Succinyl-L-glutamate 5-semialdehyde. N2-Succinyl-L-ornithine + 2-Oxoglutarate <=> N-Succinyl-L-glutamate 5-semialdehyde + L-Glutamate (R04217, EC 2.6.1.81). Catalysed by succinylornithine aminotransferase: KZJ38_09095.
4) N-Succinyl-L-glutamate 5-semialdehyde <=> N-Succinyl-L-glutamate. N-Succinyl-L-glutamate 5-semialdehyde + NAD+ + H2O <=> N-Succinyl-L-glutamate + NADH + H+ (R05049, EC 1.2.1.71). Catalysed by succinylglutamic semialdehyde dehydrogenase: astD (KZJ38_09110).
5) N-Succinyl-L-glutamate <=> L-Glutamate. N-Succinyl-L-glutamate + H2O <=> L-Glutamate + Succinate (R00411, EC 3.5.1.96). Catalysed by succinylglutamate desuccinylase: astE (KZJ38_09120).

Molybdenum cofactor biosynthesis, GTP => molybdenum cofactor (module M00880, complete in this genome)
1) GTP <=> (8S)-3',8-Cyclo-7,8-dihydroguanosine 5'-triphosphate. GTP + S-Adenosyl-L-methionine + Reduced acceptor <=> (8S)-3',8-Cyclo-7,8-dihydroguanosine 5'-triphosphate + 5'-Deoxyadenosine + L-Methionine + Acceptor (R09394, EC 4.1.99.22). Catalysed by GTP 3',8-cyclase: moaA (KZJ38_06830), moaA (KZJ38_26285).
2) (8S)-3',8-Cyclo-7,8-dihydroguanosine 5'-triphosphate <=> Precursor Z. (8S)-3',8-Cyclo-7,8-dihydroguanosine 5'-triphosphate + H2O <=> Precursor Z + Diphosphate (R11372, EC 4.6.1.17). Catalysed by cyclic pyranopterin monophosphate synthase: moaC (KZJ38_20265).
3) Precursor Z <=> Molybdopterin. Precursor Z + 2 Thiocarboxy-[sulfur-carrier protein] <=> Molybdopterin + 2 Sulfur-carrier protein (R09395, EC 2.8.1.12). Catalysed by molybdopterin synthase catalytic subunit: moaE (KZJ38_10020).
4) Molybdopterin <=> Adenylated molybdopterin. ATP + Molybdopterin <=> Diphosphate + Adenylated molybdopterin (R09726, EC 2.7.7.75). Catalysed by molybdopterin adenylyltransferase: mog (KZJ38_06610).
5) Adenylated molybdopterin <=> Molybdoenzyme molybdenum cofactor. Adenylated molybdopterin + Molybdate <=> Molybdoenzyme molybdenum cofactor + AMP + H2O (R09735, EC 2.10.1.1). Catalysed by molybdopterin molybdotransferase: KZJ38_06820, KZJ38_10010.

GABA (gamma-Aminobutyrate) shunt (module M00027, complete in this genome)
1) L-Glutamate <=> 4-Aminobutanoate. L-Glutamate <=> 4-Aminobutanoate + CO2 (R00261, EC 4.1.1.15). Catalysed by glutamate decarboxylase: KZJ38_31375.
2) 4-Aminobutanoate <=> Succinate semialdehyde. 4-Aminobutanoate + 2-Oxoglutarate <=> Succinate semialdehyde + L-Glutamate (R01648, EC 2.6.1.19). Catalysed by 4-aminobutyrate aminotransferase: KZJ38_35260.
3) Succinate semialdehyde <=> Succinate. Succinate semialdehyde + NAD+ + H2O <=> Succinate + NADH + H+ (R00713, EC 1.2.1.16). Catalysed by succinate-semialdehyde dehydrogenase / glutarate-semialdehyde dehydrogenase: KZJ38_18025, KZJ38_27085. Alternatively: Succinate semialdehyde + NADP+ + H2O <=> Succinate + NADPH + H+ (R00714, EC 1.2.1.16, 1.2.1.79). Catalysed by succinate-semialdehyde dehydrogenase / glutarate-semialdehyde dehydrogenase: KZJ38_18025, KZJ38_27085.

Adenine ribonucleotide biosynthesis, IMP => ADP,ATP (module M00049, complete in this genome)
1) IMP <=> N6-(1,2-Dicarboxyethyl)-AMP. GTP + IMP + L-Aspartate <=> GDP + Orthophosphate + N6-(1,2-Dicarboxyethyl)-AMP (R01135, EC 6.3.4.4). Catalysed by adenylosuccinate synthase: KZJ38_13940.
2) N6-(1,2-Dicarboxyethyl)-AMP <=> AMP. N6-(1,2-Dicarboxyethyl)-AMP <=> Fumarate + AMP (R01083, EC 4.3.2.2). Catalysed by adenylosuccinate lyase: purB.
3) AMP <=> ADP. ATP + AMP <=> 2 ADP (R00127, EC 2.7.4.3). Catalysed by adenylate kinase: adk (KZJ38_19795).
4) ADP <=> ATP. ATP + NDP <=> ADP + Nucleoside triphosphate (R00331, EC 2.7.4.6). Catalysed by nucleoside-diphosphate kinase: ndk.

CMP-KDO biosynthesis, ribulose-5P => CMP-KDO (module M00063, complete in this genome)
1) D-Ribulose 5-phosphate <=> D-Arabinose 5-phosphate. D-Arabinose 5-phosphate <=> D-Ribulose 5-phosphate (R01530, EC 5.3.1.13). Catalysed by arabinose-5-phosphate isomerase: KZJ38_21055.
2) D-Arabinose 5-phosphate <=> 3-Deoxy-D-manno-octulosonate 8-phosphate. 3-Deoxy-D-manno-octulosonate 8-phosphate + Orthophosphate <=> Phosphoenolpyruvate + D-Arabinose 5-phosphate + H2O (R03254, EC 2.5.1.55). Catalysed by 2-dehydro-3-deoxyphosphooctonate aldolase (KDO 8-P synthase): kdsA (KZJ38_14095).
